CP070982 (sDiegoMart/coralme): Alternate Carbon Metabolism
Organism: an organism or community that the file does not name
44 reactions and 47 genes.
The model file names no subsystems; reactions are grouped by the subsystem or pathway that their identifiers have in BiGG, VMH, KEGG or MetaCyc, so a group may be only a fragment of its pathway.

- H2O + 2-Hydroxyhepta-2-4-dienedioate => 2,4-Dihydroxyhept-2-enedioate in the cytosol. 2hh24dd hydratase (EC 4.2.1.-), encoded by G_PA14_10590 [JYG34_14865].
- 2,4-Dihydroxyhept-2-enedioate => Pyruvate + Succinic semialdehyde in the cytosol. 2,4-dihydroxyhept-2-ene-1,7-dioic acid aldolase (EC 4.1.2.-, 4.1.2.52), encoded by G_PA14_10570 [JYG34_14870].
- Methylisocitrate <=> Pyruvate + Succinate in the cytosol. Methylisocitrate lyase (EC 4.1.3.30), encoded by G_PA14_53940 [JYG34_09300].
- D-Ribulose 5-phosphate <=> D-Arabinose 5-phosphate in the cytosol. Arabinose-5-phosphate isomerase (EC 5.3.1.13), encoded by G_PA14_57890 [JYG34_05160].
- ATP + CoA + Propionate (n-C3:0) => ADP + Phosphate + Propanoyl-CoA in the cytosol. Acetate-CoA ligase (ADP-forming) (EC 6.2.1.13, 6.2.1.1, 6.2.1.17), encoded by G_PA14_52800 [JYG34_18570] or G_PA14_18150 [JYG34_09385].
- H2O + Propanoyl-CoA + Oxaloacetate => H+ + CoA + 2-Methylcitrate in the cytosol. 2-methylcitrate synthase (EC 2.3.3.5), encoded by G_PA14_53950 [JYG34_09305].
- 2-Methylcitrate => H2O + Cis-2-Methylaconitate in the cytosol. 2-methylcitrate dehydratase (EC 4.2.1.79), encoded by G_PA14_54000 [JYG34_09320].
- H2O + Cis-2-Methylaconitate <=> Methylisocitrate in the cytosol. 2-methylisocitrate dehydratase (EC 4.2.1.99, 4.2.1.3), encoded by G_PA14_53970 [JYG34_09310].
- Phosphate + Propanoyl-CoA => CoA + Propanoyl phosphate in the cytosol. Phosphate acetyltransferase (EC 2.3.1.222, 2.3.1.8), encoded by G_PA14_53480 [JYG34_04265].
- H2O + N-Acetyl-D-glucosamine 6-phosphate => Acetate + D-Glucosamine 6-phosphate in the cytosol. N-acetylglucosamine-6-phosphate deacetylase (EC 3.5.1.25), encoded by G_PA14_15820 [JYG34_20810].
- H+ + NADH + D-Glyceraldehyde <=> NAD+ + Glycerol in the cytosol. Alcohol dehydrogenase (glycerol) (EC 1.1.1.21, 1.1.1.72, 1.1.1.1, 1.1.1.284, 1.2.1.-), encoded by G_PA14_11810 [JYG34_02945] or G_PA14_17400 [JYG34_19920].
- ATP + Glycerol => ADP + H+ + Glycerol 3-phosphate in the cytosol. Glycerol kinase (EC 2.7.1.30), encoded by G_PA14_17960 [JYG34_05585].
- H2O + NAD+ + Acetaldehyde => 2 H+ + NADH + Acetate in the cytosol. Aldehyde dehydrogenase (acetaldehyde, NAD) (EC 1.2.1.3, 1.2.1.5, 1.2.1.-), encoded by G_PA14_11810 [JYG34_02945] or G_PA14_11810 [JYG34_02945].
- H2O + L-Arginine => Ammonium + L-Citrulline in the cytosol. Arginine deiminase (EC 3.5.3.6), encoded by G_PA14_68330 [JYG34_21025].
- Acetyl-CoA + Butyrate (n-C4:0) => Acetate + Butanoyl-CoA in the cytosol. Acetyl-CoA:butyrate-CoA transferase (EC 2.8.3.8, 2.8.3.5), encoded by G_PA14_38640 [JYG34_11940] and G_PA14_38660 [JYG34_11935].
- H2O + Cyclic diguanosine monophosphate => H+ + 5-Phosphoguanylyl(3->5)guanosine in the cytosol. 3,5-cyclic-nucleotide phosphodiesterase, encoded by G_PA14_56790 [JYG34_05250].
- Oxalate + Formyl-CoA <=> Formate + Oxalyl-CoA in the cytosol. Formyl-CoA Transferase (EC 2.8.3.16), encoded by G_PA14_16130 [JYG34_20175].
- ATP + D-Fructose 1-phosphate => ADP + H+ + D-Fructose 1,6-bisphosphate in the cytosol. Fructose-1-phosphate kinase (EC 2.7.1.56), encoded by G_PA14_18260 [JYG34_04355].
- H2O + Glycerol 2-phosphate => Phosphate + Glycerol in the cytosol. Glycerol-2-phosphate phosphatase (EC 3.1.3.19, 3.1.3.25), encoded by G_PA14_14680 [JYG34_04725].
- ATP + L-Glutamate + Putrescine => ADP + Phosphate + H+ + Gamma-glutamyl-putrescine in the cytosol. Gamma glutamyl putrescine synthase (EC 6.3.1.11, 6.3.1.2), encoded by G_PA14_20670 [JYG34_18370] or G_PA14_44240 [JYG34_18960] or G_PA14_03880 [JYG34_24995] or G_PA14_38140 [JYG34_25000].
- H2O + O2 + Gamma-glutamyl-putrescine => Hydrogen peroxide + Ammonium + Gamma-glutamyl-gamma-butyraldehyde in the cytosol. Gamma glutamyl putrescine oxidase (EC 1.4.3.-), encoded by G_PA14_28180 [JYG34_10430] or G_PA14_44260 [JYG34_18965] or G_PA14_06960 [JYG34_10545] or G_PA14_70100 [JYG34_25640].
- H2O + NADP+ + Gamma-glutamyl-gamma-butyraldehyde <=> 2 H+ + NADPH + Gamma-glutamyl-gamma aminobutyric acid in the cytosol. Gamma-glutamyl-gamma aminobutyric acid dehydrogenase (EC 1.2.1.-), encoded by G_PA14_02680 [JYG34_13785].
- ATP + D-Gluconate => ADP + H+ + 6-Phospho-D-gluconate in the cytosol. Gluconokinase (EC 2.7.1.12), encoded by G_PA14_34640 [JYG34_11725].
- H2O + NAD+ + L-Lactaldehyde => 2 H+ + NADH + L-Lactate in the cytosol. Lactaldehyde dehydrogenase (EC 1.2.1.22, 1.1.1.1, 1.1.1.284, 1.2.1.-, 1.2.1.3), encoded by G_PA14_11810 [JYG34_02945] or G_PA14_17400 [JYG34_19920].
- Maltotetraose => Maltosyltrehalose in the cytosol. Maltooligosyltrehalose synthase (maltotetraose) (EC 5.4.99.15), encoded by G_PA14_36605 [JYG34_10005].
- Maltopentaose => Maltotriosyltrehalose in the cytosol. Maltooligosyltrehalose synthase (maltopentaose) (EC 5.4.99.15), encoded by G_PA14_36605 [JYG34_10005].
- Maltohexaose => Maltotetraosyltrehalose in the cytosol. Maltooligosyltrehalose synthase (maltohexaose) (EC 5.4.99.15), encoded by G_PA14_36605 [JYG34_10005].
- Maltoheptaose => Maltopentaosyltrehalose in the cytosol. Maltooligosyltrehalose synthase (maltoheptaose) (EC 5.4.99.15), encoded by G_PA14_36605 [JYG34_10005].
- Trehalose <=> Maltose in the cytosol. Maltose trehalose isomerase (EC 5.4.99.16, 3.2.1.1), encoded by G_PA14_36730 [JYG34_09980].
- D-Glucose 1-phosphate <=> D-Glucose 6-phosphate in the cytosol. Phosphoglucomutase (EC 5.4.2.2, 5.4.2.5, 5.4.2.8), encoded by G_PA14_70270 [JYG34_25705].
- D-Mannose 1-phosphate <=> D-Mannose 6-phosphate in the cytosol. Phosphomannomutase (EC 5.4.2.8, 5.4.2.2), encoded by G_PA14_70270 [JYG34_25705].
- O2 + 2-Oxoglutarate + Taurine => H+ + CO2 + Succinate + Sulfite + Aminoacetaldehyde in the cytosol. Taurine dioxygenase (EC 1.14.11.17), encoded by G_PA14_12970 [JYG34_00990] or G_PA14_34750 [JYG34_00695].
- UDPglucose <=> UDPgalactose in the cytosol. UDPglucose 4-epimerase (EC 5.1.3.2), encoded by G_PA14_11260 [JYG34_02640].
- Alpha-D-Ribose 1-phosphate <=> Alpha-D-Ribose 5-phosphate in the cytosol. Phosphopentomutase (EC 5.4.2.-, 5.4.2.2, 5.4.2.7, 5.4.2.8), encoded by G_PA14_70270 [JYG34_25705].
- ATP + Alpha-D-Ribose 1-phosphate => ADP + H+ + D-Ribose 1,5-bisphosphate in the cytosol. Ribose 1-phosphokinase, no gene assigned.
- ATP + D-Ribose 1,5-bisphosphate => ADP + 5-Phospho-alpha-D-ribose 1-diphosphate in the cytosol. Ribose-1,5-bisphosphokinase (EC 2.7.4.23), encoded by G_PA14_20440 [JYG34_18445].
- FAD + Isovaleryl-CoA => FADH2 + 3-Methylbut-2-enoyl-CoA in the cytosol. 3-Methylbutanoyl-CoA:(acceptor) 2,3-oxidoreductase (EC 1.3.8.4, 1.3.8.7, 1.3.99.10), encoded by G_PA14_38440 [JYG34_16205].
- H+ + NADH + Hydroxypyruvate => NAD+ + (R)-Glycerate in the cytosol. Hydroxypyruvate reductase (NADH) (EC 1.1.1.26, 1.1.1.29, 1.1.1.81), encoded by G_PA14_61210 [JYG34_04210].
- Hydroxypyruvate <=> 2-Hydroxy-3-oxopropanoate in the cytosol. Hydroxypyruvate isomerase (EC 5.3.1.22), encoded by G_PA14_45010 [JYG34_08020].
- H2O + 2-Phosphoglycolate => Phosphate + Glycolate in the cytosol. Phosphoglycolate phosphatase (EC 3.1.3.18), encoded by G_PA14_07930 [JYG34_02045] or G_PA14_23210 [JYG34_07005] or G_PA14_12890 [JYG34_03375].
- H2O + Adenosine => Adenine + D-Ribose in the cytosol. Adenosine hydrolase (EC 3.2.2.1, 3.2.2.7, 3.2.2.8), encoded by G_PA14_01760 [JYG34_09580].
- ATP + D-Ribose => ADP + H+ + Alpha-D-Ribose 5-phosphate in the cytosol. Ribokinase (EC 2.7.1.15), encoded by G_PA14_39280 [JYG34_09570].
- H2O + Sucrose 6-phosphate => D-Glucose 6-phosphate + D-Fructose in the cytosol. Beta-fructofuranosidase (EC 3.2.1.26), no gene assigned.
- ATP + D-Fructose => ADP + H+ + D-Fructose 6-phosphate in the cytosol. Hexokinase (D-fructose:ATP) (EC 2.7.1.1, 2.7.1.4), encoded by G_PA14_34340 [JYG34_09735].

Genes: G_PA14_10590, G_PA14_57890, G_PA14_52800, G_PA14_18150, G_PA14_15820, G_PA14_11810, G_PA14_17400, G_PA14_68330, G_PA14_38640, G_PA14_38660, G_PA14_56790, G_PA14_10570, G_PA14_16130, G_PA14_18260, G_PA14_14680, G_PA14_02680, G_PA14_28180, G_PA14_44260, G_PA14_06960, G_PA14_70100, G_PA14_20670, G_PA14_44240, G_PA14_03880, G_PA14_38140, G_PA14_17960, G_PA14_34640, G_PA14_34340, G_PA14_54000, G_PA14_53940, G_PA14_53950, G_PA14_53970, G_PA14_36605, G_PA14_36730, G_PA14_70270, G_PA14_53480, G_PA14_39280, G_PA14_12970, G_PA14_34750, G_PA14_11260, G_PA14_20440, G_PA14_38440, G_PA14_61210, G_PA14_45010, G_PA14_07930, G_PA14_23210, G_PA14_12890, G_PA14_01760